One subsystem of 28445.10 (emmamglass/ProbioticsAndWomensHealth), a genome-scale metabolic model of Mycobacterium intermedium: 7 reactions and 11 genes.
The model file names no subsystems; reactions are grouped by the subsystem or pathway that their identifiers have in BiGG, VMH, KEGG or MetaCyc, so a group may be only a fragment of its pathway.
Gene identifiers with a prefix, such as msp:Mspyr1_01440, appear to be sequence matches in KEGG and can belong to other species.

- Phthalate + NADH + O2 + H+ => Phthalate 3,4-cis-dihydrodiol + NAD in the cytosol. R09227 (EC 1.14.12.-), encoded by msp:Mspyr1_01440 or mhib:MHIB_21350 or mmc:Mmcs_1622.
- 1-Hydroxy-2-naphthaldehyde + H2O + NAD <=> NADH + 2 H+ + 1-Hydroxy-2-naphthoate in the cytosol. rxn03921 (EC 1.2.1.-), encoded by mmc:Mmcs_1637.
- 1-Hydroxy-2-naphthoate + NADH + O2 + 2 H+ => 1,2-Naphthalenediol + H2O + NAD + CO2 in the cytosol. 1-Hydroxy-2-Naphthoate,Nadh:Oxygen Oxidoreductase (2-Hydroxylating, Decarboxylating) (EC 1.14.13.1, 1.14.13.135), encoded by spot:G6548_09155 or nao:Y958_29005 or sge:DWG14_07166.
- Phthalate + NADH + O2 + H+ => Phthalate-4,5-cis-dihydrodiol + NAD in the cytosol. Phthalate,NADH:oxygen oxidoreductase (4,5-hydroxylating) (EC 1.14.12.7), encoded by ceh:CEW89_13890.
- Phenanthrene-3,4-diol + O2 => 2-Hydroxy-2H-benzo[h]chromene-2-carboxylate + H+ in the cytosol. rxn03922 (EC 1.13.11.-), encoded by mmc:Mmcs_1630.
- 2,3-Dihydroxy-2'-carboxybiphenyl + O2 => 2-Hydroxy-6-oxo-6-(2-carboxyphenyl)-hexa-2,4-dienoate + H+ in the cytosol. rxn07608 (EC 1.13.-.-), encoded by ag:BAC75997.
- 3,4-Dihydroxyphthalate + H+ => CO2 + Protocatechuate in the cytosol. 3,4-Dihydroxyphthalate Carboxy-Lyase (3,4-Dihydroxybenzoate-Forming) (EC 4.1.1.69), encoded by mrh:MycrhN_3200.

Genes: spot:G6548_09155, nao:Y958_29005, sge:DWG14_07166, msp:Mspyr1_01440, mhib:MHIB_21350, mmc:Mmcs_1622, mmc:Mmcs_1637, ceh:CEW89_13890, mmc:Mmcs_1630, ag:BAC75997, mrh:MycrhN_3200

Subsystem: Polycyclic aromatic hydrocarbon degradation